Co-Culture Model (esig626/Metabolic_Networks): Cell Envelope Biosynthesis
Organism: an organism or community that the file does not name
4 reactions.
The model file names no subsystems; reactions are grouped by the subsystem or pathway that their identifiers have in BiGG, VMH, KEGG or MetaCyc, so a group may be only a fragment of its pathway.

- H2O + 2 NAD+ + UDPglucose ⇌ 3 H+ + 2 NADH + UDP-D-glucuronate in the cytoplasm. UDPglucose 6-dehydrogenase (EC 1.1.1.22), no gene assigned.
- D-Fructose 6-phosphate + L-Glutamine ⇌ D-Glucosamine 6-phosphate + L-Glutamate in the cytoplasm. Glutamine-fructose-6-phosphate transaminase (EC 2.6.1.16), no gene assigned.
- N-Acetyl-D-glucosamine 1-phosphate + H+ + UTP C9H11N2O15P3 ⇌ Diphosphate + UDP-N-acetyl-D-glucosamine in the cytoplasm. UDP-N-acetylglucosamine diphosphorylase (EC 2.7.7.23), no gene assigned.
- H2O + 1D-myo-Inositol 1-phosphate ⇌ Myo-Inositol + Phosphate in the cytoplasm. Myo-inositol 1-phosphatase (EC 3.1.3.25), no gene assigned.